One subsystem of v4.1.2 (Halion1/dFBA-Y.lipo), a genome-scale metabolic model of Yarrowia lipolytica: 12 reactions and 9 genes.

reaction | equation | compartment | EC | gene rule | PMID
3,4-dihydroxy-2-butanone-4-phosphate synthase | D-ribulose 5-phosphate -> 2-hydroxy-3-oxobutyl phosphate + formate + H+ | cytoplasm | 4.1.99.12 | YALI0B08965g | 12595523
riboflavin synthase | 2-hydroxy-3-oxobutyl phosphate + 5-amino-6-(D-ribitylamino)uracil -> 6,7-dimethyl-8-(1-D-ribityl)lumazine + 2 H2O + phosphate | cytoplasm | 2.5.1.78 | YALI0A12045g | -
riboflavin synthase | 2 6,7-dimethyl-8-(1-D-ribityl)lumazine -> 5-amino-6-(D-ribitylamino)uracil + riboflavin | cytoplasm | 2.5.1.9 | YALI0C01111g | -
riboflavin kinase | ATP + riboflavin -> ADP + FMN + H+ | cytoplasm | 2.7.1.26 | YALI0B01826g | -
FMN adenylyltransferase | ATP + FMN + H+ -> diphosphate + FAD | cytoplasm | 2.7.7.2 | YALI0D25564g | -
acid phosphatase (secreted) | H2O + FMN -> phosphate + riboflavin | extracellular | 3.1.3.2 | YALI0C06930g | 13405892
GTP cyclohydrolase II | GTP + 3 H2O -> 2,5-diamino-4-hydroxy-6-(5-phosphoribosylamino)pyrimidine + diphosphate + formate + 2 H+ | cytoplasm | 3.5.4.25 | YALI0E02288g | -
2,5-diamino-6-ribosylamino-4(3H)-pyrimidinone 5'-phosphate reductase (NADPH) | 2,5-diamino-4-hydroxy-6-(5-phosphoribosylamino)pyrimidine + H+ + NADPH -> 2,5-diamino-6-(5-phosphono)ribitylamino-4(3H)-pyrimidinone + NADP(+) | cytoplasm | 1.1.1.302 | YALI0D06501g | 9068650
2,5-diamino-6-ribitylamino-4(3H)-pyrimidinone 5'-phosphate deaminase | 2,5-diamino-6-(5-phosphono)ribitylamino-4(3H)-pyrimidinone + H+ + H2O -> 5-amino-6-(5-phosphoribitylamino)uracil + ammonium | cytoplasm | 3.5.4.26, 5.4.99.28 | YALI0F12199g | 9068650
riboflavin kinase | ATP + riboflavin -> ADP + FMN + H+ | mitochondrion | 2.7.1.26 | YALI0B01826g | -
thiamin diphosphatase | 2 H2O + TDP -> H+ + 2 phosphate + thiamine | extracellular | 3.1.3.2 | YALI0C06930g | -
thiamin phosphatase | H2O + TMP -> phosphate + thiamine | extracellular | 3.1.3.2 | YALI0C06930g | -

Genes: YALI0F12199g, YALI0D06501g, YALI0B08965g, YALI0C06930g, YALI0D25564g, YALI0E02288g, YALI0B01826g, YALI0A12045g, YALI0C01111g

Subsystem: Riboflavin metabolism